# Biosynthesis of secondary metabolites - Streptomyces bathyalis (part 1 of 3)
KEGG pathway sbat01110
Organism: Streptomyces bathyalis (Prokaryotes > Bacteria > Actinomycetota > Streptomyces)
Projected from a reference pathway through KEGG orthologs, so not all of it need apply to this organism.
Class: Pathway map

Valine/isoleucine biosynthesis, pyruvate => valine / 2-oxobutanoate => isoleucine (module M00019, complete in this genome)
1) Pyruvate <=> (S)-2-Acetolactate. (S)-2-Acetolactate + CO2 <=> 2 Pyruvate (R00226, EC 2.2.1.6). Catalysed by acetolactate synthase I/II/III large subunit: G4Z16_01560, G4Z16_01630, G4Z16_07725, G4Z16_08340, G4Z16_09765; acetolactate synthase I/III small subunit: ilvN (G4Z16_08335).
2) (S)-2-Acetolactate <=> 3-Hydroxy-3-methyl-2-oxobutanoic acid (R05071, EC 1.1.1.86). Catalysed by ketol-acid reductoisomerase: ilvC (G4Z16_08330).
3) 3-Hydroxy-3-methyl-2-oxobutanoic acid <=> (R)-2,3-Dihydroxy-3-methylbutanoate. (R)-2,3-Dihydroxy-3-methylbutanoate + NADP+ <=> 3-Hydroxy-3-methyl-2-oxobutanoic acid + NADPH + H+ (R04440, EC 1.1.1.86). Catalysed by ketol-acid reductoisomerase: ilvC.
- Alternative to steps 2-3: (S)-2-Acetolactate => (R)-2,3-Dihydroxy-3-methylbutanoate. (R)-2,3-Dihydroxy-3-methylbutanoate + NADP+ <=> (S)-2-Acetolactate + NADPH + H+ (R04439, EC 1.1.1.86). Catalysed by ketol-acid reductoisomerase: ilvC.
4) (R)-2,3-Dihydroxy-3-methylbutanoate <=> 3-Methyl-2-oxobutanoic acid. (R)-2,3-Dihydroxy-3-methylbutanoate <=> 3-Methyl-2-oxobutanoic acid + H2O (R04441, EC 4.2.1.9). Catalysed by dihydroxy-acid dehydratase: ilvD (G4Z16_13280), G4Z16_28470.
5) 3-Methyl-2-oxobutanoic acid <=> L-Valine. L-Valine + 2-Oxoglutarate <=> 3-Methyl-2-oxobutanoic acid + L-Glutamate (R01214, EC 2.6.1.42). Catalysed by branched-chain amino acid aminotransferase: ilvE (G4Z16_01640), G4Z16_08245, G4Z16_29190.
6) New starting compound: 2-Oxobutanoate <=> (S)-2-Aceto-2-hydroxybutanoate. Pyruvate + 2-Oxobutanoate <=> (S)-2-Aceto-2-hydroxybutanoate + CO2 (R08648, EC 2.2.1.6). Catalysed by acetolactate synthase I/II/III large subunit: G4Z16_01560, G4Z16_01630, G4Z16_07725, G4Z16_08340, G4Z16_09765; acetolactate synthase I/III small subunit: ilvN.
7) (S)-2-Aceto-2-hydroxybutanoate <=> (R)-3-Hydroxy-3-methyl-2-oxopentanoate (R05069, EC 1.1.1.86). Catalysed by ketol-acid reductoisomerase: ilvC.
8) (R)-3-Hydroxy-3-methyl-2-oxopentanoate <=> (R)-2,3-Dihydroxy-3-methylpentanoate. (R)-2,3-Dihydroxy-3-methylpentanoate + NADP+ <=> (R)-3-Hydroxy-3-methyl-2-oxopentanoate + NADPH + H+ (R05068, EC 1.1.1.86). Catalysed by ketol-acid reductoisomerase: ilvC.
9) (R)-2,3-Dihydroxy-3-methylpentanoate <=> (S)-3-Methyl-2-oxopentanoic acid. (R)-2,3-Dihydroxy-3-methylpentanoate <=> (S)-3-Methyl-2-oxopentanoic acid + H2O (R05070, EC 4.2.1.9). Catalysed by dihydroxy-acid dehydratase: ilvD, G4Z16_28470.
10) (S)-3-Methyl-2-oxopentanoic acid <=> L-Isoleucine. L-Isoleucine + 2-Oxoglutarate <=> (S)-3-Methyl-2-oxopentanoic acid + L-Glutamate (R02199, EC 2.6.1.42). Catalysed by branched-chain amino acid aminotransferase: ilvE, G4Z16_08245, G4Z16_29190.

Histidine biosynthesis, PRPP => histidine (module M00026, complete in this genome)
1) 5-Phospho-alpha-D-ribose 1-diphosphate <=> 1-(5-Phospho-D-ribosyl)-ATP. 1-(5-Phospho-D-ribosyl)-ATP + Diphosphate <=> ATP + 5-Phospho-alpha-D-ribose 1-diphosphate (R01071, EC 2.4.2.17). Catalysed by ATP phosphoribosyltransferase: G4Z16_29800.
2) 1-(5-Phospho-D-ribosyl)-ATP <=> Phosphoribosyl-AMP. 1-(5-Phospho-D-ribosyl)-ATP + H2O <=> Phosphoribosyl-AMP + Diphosphate (R04035, EC 3.6.1.31). Catalysed by phosphoribosyl-ATP pyrophosphohydrolase: G4Z16_29795.
3) Phosphoribosyl-AMP <=> 5-(5-Phospho-D-ribosylaminoformimino)-1-(5-phosphoribosyl)-imidazole-4-carboxamide. Phosphoribosyl-AMP + H2O <=> 5-(5-Phospho-D-ribosylaminoformimino)-1-(5-phosphoribosyl)-imidazole-4-carboxamide (R04037, EC 3.5.4.19). Catalysed by phosphoribosyl-AMP cyclohydrolase: hisI (G4Z16_26510).
4) 5-(5-Phospho-D-ribosylaminoformimino)-1-(5-phosphoribosyl)-imidazole-4-carboxamide <=> N-(5'-Phospho-D-1'-ribulosylformimino)-5-amino-1-(5''-phospho-D-ribosyl)-4-imidazolecarboxamide (R04640, EC 5.3.1.16). Catalysed by phosphoribosyl isomerase A: priA (G4Z16_26435).
5) N-(5'-Phospho-D-1'-ribulosylformimino)-5-amino-1-(5''-phospho-D-ribosyl)-4-imidazolecarboxamide <=> D-erythro-1-(Imidazol-4-yl)glycerol 3-phosphate. N-(5'-Phospho-D-1'-ribulosylformimino)-5-amino-1-(5''-phospho-D-ribosyl)-4-imidazolecarboxamide + L-Glutamine <=> D-erythro-1-(Imidazol-4-yl)glycerol 3-phosphate + 1-(5'-Phosphoribosyl)-5-amino-4-imidazolecarboxamide + L-Glutamate (R04558, EC 4.3.2.10). Catalysed by imidazole glycerol-phosphate synthase subunit HisF: hisF (G4Z16_26445); imidazole glycerol-phosphate synthase subunit HisH: hisH (G4Z16_26430).
6) D-erythro-1-(Imidazol-4-yl)glycerol 3-phosphate <=> 3-(Imidazol-4-yl)-2-oxopropyl phosphate. D-erythro-1-(Imidazol-4-yl)glycerol 3-phosphate <=> 3-(Imidazol-4-yl)-2-oxopropyl phosphate + H2O (R03457, EC 4.2.1.19). Catalysed by imidazoleglycerol-phosphate dehydratase: hisB (G4Z16_26425).
7) 3-(Imidazol-4-yl)-2-oxopropyl phosphate <=> L-Histidinol phosphate. L-Histidinol phosphate + 2-Oxoglutarate <=> 3-(Imidazol-4-yl)-2-oxopropyl phosphate + L-Glutamate (R03243, EC 2.6.1.9). Catalysed by histidinol-phosphate aminotransferase: hisC (G4Z16_15800), G4Z16_26420, G4Z16_27260.
8) L-Histidinol phosphate <=> L-Histidinol. L-Histidinol phosphate + H2O <=> L-Histidinol + Orthophosphate (R03013, EC 3.1.3.15). Catalysed by histidinol-phosphatase: hisN (G4Z16_10050).
9) L-Histidinol <=> L-Histidinal. L-Histidinol + NAD+ <=> L-Histidinal + NADH + H+ (R03012, EC 1.1.1.23). Catalysed by histidinol dehydrogenase: hisD (G4Z16_26415).
10) L-Histidinal <=> L-Histidine. L-Histidinal + H2O + NAD+ <=> L-Histidine + NADH + H+ (R01163, EC 1.1.1.23). Catalysed by histidinol dehydrogenase: hisD.

Riboflavin biosynthesis, plants and bacteria, GTP => riboflavin/FMN/FAD (module M00125, complete in this genome)
1) GTP <=> 2,5-Diamino-6-(5-phospho-D-ribosylamino)pyrimidin-4(3H)-one. GTP + 4 H2O <=> Formate + 2,5-Diamino-6-(5-phospho-D-ribosylamino)pyrimidin-4(3H)-one + 2 Orthophosphate (R00425, EC 3.5.4.25). Catalysed by GTP cyclohydrolase II: ribA (G4Z16_02635); 3,4-dihydroxy 2-butanone 4-phosphate synthase / GTP cyclohydrolase II: G4Z16_29785.
2) 2,5-Diamino-6-(5-phospho-D-ribosylamino)pyrimidin-4(3H)-one <=> 5-Amino-6-(5'-phosphoribosylamino)uracil. 2,5-Diamino-6-(5-phospho-D-ribosylamino)pyrimidin-4(3H)-one + H2O <=> 5-Amino-6-(5'-phosphoribosylamino)uracil + Ammonia (R03459, EC 3.5.4.26). Catalysed by diaminohydroxyphosphoribosylaminopyrimidine deaminase / 5-amino-6-(5-phosphoribosylamino)uracil reductase: ribD (G4Z16_29770).
3) 5-Amino-6-(5'-phosphoribosylamino)uracil <=> 5-Amino-6-(5'-phospho-D-ribitylamino)uracil. 5-Amino-6-(5'-phospho-D-ribitylamino)uracil + NADP+ <=> 5-Amino-6-(5'-phosphoribosylamino)uracil + NADPH + H+ (R03458, EC 1.1.1.193). Catalysed by diaminohydroxyphosphoribosylaminopyrimidine deaminase / 5-amino-6-(5-phosphoribosylamino)uracil reductase: ribD.
4) 5-Amino-6-(5'-phospho-D-ribitylamino)uracil <=> 5-Amino-6-(1-D-ribitylamino)uracil. 5-Amino-6-(5'-phospho-D-ribitylamino)uracil + H2O <=> 5-Amino-6-(1-D-ribitylamino)uracil + Orthophosphate (R07280, EC 3.1.3.104). Catalysed by FMN hydrolase / 5-amino-6-(5-phospho-D-ribitylamino)uracil phosphatase: G4Z16_03925.
5) New starting compound: D-Ribulose 5-phosphate <=> L-3,4-Dihydroxybutan-2-one 4-phosphate. D-Ribulose 5-phosphate <=> L-3,4-Dihydroxybutan-2-one 4-phosphate + Formate (R07281, EC 4.1.99.12). Catalysed by 3,4-dihydroxy 2-butanone 4-phosphate synthase / GTP cyclohydrolase II: G4Z16_29785.
6) 5-Amino-6-(1-D-ribitylamino)uracil + L-3,4-Dihydroxybutan-2-one 4-phosphate <=> 6,7-Dimethyl-8-(D-ribityl)lumazine. 5-Amino-6-(1-D-ribitylamino)uracil + L-3,4-Dihydroxybutan-2-one 4-phosphate <=> 6,7-Dimethyl-8-(D-ribityl)lumazine + 2 H2O + Orthophosphate (R04457, EC 2.5.1.78). Catalysed by 6,7-dimethyl-8-ribityllumazine synthase: G4Z16_29790.
7) 6,7-Dimethyl-8-(D-ribityl)lumazine <=> Riboflavin. 2 6,7-Dimethyl-8-(D-ribityl)lumazine <=> Riboflavin + 5-Amino-6-(1-D-ribitylamino)uracil (R00066, EC 2.5.1.9). Catalysed by riboflavin synthase: G4Z16_29775.
8) Riboflavin <=> FMN. ATP + Riboflavin <=> ADP + FMN (R00549, EC 2.7.1.26). Catalysed by riboflavin kinase / FMN adenylyltransferase: G4Z16_07450.
9) FMN <=> FAD. ATP + FMN <=> Diphosphate + FAD (R00161, EC 2.7.7.2). Catalysed by riboflavin kinase / FMN adenylyltransferase: G4Z16_07450.

C5 isoprenoid biosynthesis, non-mevalonate pathway (module M00096, complete in this genome)
1) D-Glyceraldehyde 3-phosphate + Pyruvate <=> 1-Deoxy-D-xylulose 5-phosphate. Pyruvate + D-Glyceraldehyde 3-phosphate <=> 1-Deoxy-D-xylulose 5-phosphate + CO2 (R05636, EC 2.2.1.7). Catalysed by 1-deoxy-D-xylulose-5-phosphate synthase: dxs (G4Z16_05935).
2) 1-Deoxy-D-xylulose 5-phosphate <=> 2-C-Methyl-D-erythritol 4-phosphate. 2-C-Methyl-D-erythritol 4-phosphate + NADP+ <=> 1-Deoxy-D-xylulose 5-phosphate + NADPH + H+ (R05688, EC 1.1.1.267). Catalysed by 1-deoxy-D-xylulose-5-phosphate reductoisomerase: G4Z16_07595.
3) 2-C-Methyl-D-erythritol 4-phosphate <=> 4-(Cytidine 5'-diphospho)-2-C-methyl-D-erythritol. 2-C-Methyl-D-erythritol 4-phosphate + CTP <=> 4-(Cytidine 5'-diphospho)-2-C-methyl-D-erythritol + Diphosphate (R05633, EC 2.7.7.60). Catalysed by 2-C-methyl-D-erythritol 4-phosphate cytidylyltransferase: G4Z16_18745.
4) 4-(Cytidine 5'-diphospho)-2-C-methyl-D-erythritol <=> 2-Phospho-4-(cytidine 5'-diphospho)-2-C-methyl-D-erythritol. 4-(Cytidine 5'-diphospho)-2-C-methyl-D-erythritol + ATP <=> 2-Phospho-4-(cytidine 5'-diphospho)-2-C-methyl-D-erythritol + ADP (R05634, EC 2.7.1.148). Catalysed by 4-diphosphocytidyl-2-C-methyl-D-erythritol kinase: G4Z16_20805.
5) 2-Phospho-4-(cytidine 5'-diphospho)-2-C-methyl-D-erythritol <=> 2-C-Methyl-D-erythritol 2,4-cyclodiphosphate. 2-Phospho-4-(cytidine 5'-diphospho)-2-C-methyl-D-erythritol <=> 2-C-Methyl-D-erythritol 2,4-cyclodiphosphate + CMP (R05637, EC 4.6.1.12). Catalysed by 2-C-methyl-D-erythritol 2,4-cyclodiphosphate synthase: G4Z16_18750.
6) 2-C-Methyl-D-erythritol 2,4-cyclodiphosphate <=> 1-Hydroxy-2-methyl-2-butenyl 4-diphosphate. 2-C-Methyl-D-erythritol 2,4-cyclodiphosphate + 2 Reduced ferredoxin <=> 1-Hydroxy-2-methyl-2-butenyl 4-diphosphate + H2O + 2 Oxidized ferredoxin (R08689, EC 1.17.7.1). Catalysed by (E)-4-hydroxy-3-methylbut-2-enyl-diphosphate synthase: ispG (G4Z16_07585). Alternatively: 1-Hydroxy-2-methyl-2-butenyl 4-diphosphate + H2O + Oxidized flavodoxin <=> 2-C-Methyl-D-erythritol 2,4-cyclodiphosphate + Reduced flavodoxin (R10859, EC 1.17.7.3). Catalysed by (E)-4-hydroxy-3-methylbut-2-enyl-diphosphate synthase: ispG.
7) 1-Hydroxy-2-methyl-2-butenyl 4-diphosphate <=> Isopentenyl diphosphate. 1-Hydroxy-2-methyl-2-butenyl 4-diphosphate + 2 Reduced ferredoxin + 2 H+ <=> Isopentenyl diphosphate + 2 Oxidized ferredoxin + H2O (R05884, EC 1.17.7.4). Catalysed by 4-hydroxy-3-methylbut-2-en-1-yl diphosphate reductase: G4Z16_10595.
8) Isopentenyl diphosphate <=> Dimethylallyl diphosphate (R01123, EC 5.3.3.2). Catalysed by isopentenyl-diphosphate Delta-isomerase: idi (G4Z16_03560).

Siroheme biosynthesis, glutamyl-tRNA => siroheme (module M00846, complete in this genome)
1) L-Glutamyl-tRNA(Glu) <=> (S)-4-Amino-5-oxopentanoate. L-Glutamyl-tRNA(Glu) + NADPH + H+ <=> (S)-4-Amino-5-oxopentanoate + tRNA(Glu) + NADP+ (R04109, EC 1.2.1.70). Catalysed by glutamyl-tRNA reductase: G4Z16_13170.
2) (S)-4-Amino-5-oxopentanoate <=> 5-Aminolevulinate. 5-Aminolevulinate <=> (S)-4-Amino-5-oxopentanoate (R02272, EC 5.4.3.8). Catalysed by glutamate-1-semialdehyde 2,1-aminomutase: hemL (G4Z16_13040).
3) 5-Aminolevulinate <=> Porphobilinogen. 2 5-Aminolevulinate <=> Porphobilinogen + 2 H2O (R00036, EC 4.2.1.24). Catalysed by porphobilinogen synthase: hemB (G4Z16_13155).
4) Porphobilinogen <=> Hydroxymethylbilane. 4 Porphobilinogen + H2O <=> Hydroxymethylbilane + 4 Ammonia (R00084, EC 2.5.1.61). Catalysed by hydroxymethylbilane synthase: hemC (G4Z16_13165), hemC (G4Z16_16250).
5) Hydroxymethylbilane <=> Uroporphyrinogen III. Hydroxymethylbilane <=> Uroporphyrinogen III + H2O (R03165, EC 4.2.1.75). Catalysed by uroporphyrinogen-III synthase: G4Z16_21820; uroporphyrinogen III methyltransferase / synthase: G4Z16_13160.
6) Uroporphyrinogen III <=> Precorrin 2. 2 S-Adenosyl-L-methionine + Uroporphyrinogen III <=> 2 S-Adenosyl-L-homocysteine + Precorrin 2 (R03194, EC 2.1.1.107). Catalysed by uroporphyrin-III C-methyltransferase / precorrin-2 dehydrogenase / sirohydrochlorin ferrochelatase: cobA (G4Z16_29130); uroporphyrinogen III methyltransferase / synthase: G4Z16_13160.
7) Precorrin 2 <=> Sirohydrochlorin. Precorrin 2 + NAD+ <=> Sirohydrochlorin + NADH + H+ (R03947, EC 1.3.1.76). Catalysed by uroporphyrin-III C-methyltransferase / precorrin-2 dehydrogenase / sirohydrochlorin ferrochelatase: cobA.
8) Sirohydrochlorin <=> Siroheme. Siroheme + 2 H+ <=> Fe2+ + Sirohydrochlorin (R02864, EC 4.99.1.4). Catalysed by uroporphyrin-III C-methyltransferase / precorrin-2 dehydrogenase / sirohydrochlorin ferrochelatase: cobA.

Threonine biosynthesis, aspartate => homoserine => threonine (module M00018, complete in this genome)
1) L-Aspartate <=> 4-Phospho-L-aspartate. ATP + L-Aspartate <=> ADP + 4-Phospho-L-aspartate (R00480, EC 2.7.2.4). Catalysed by aspartate kinase: G4Z16_14470.
2) 4-Phospho-L-aspartate <=> L-Aspartate 4-semialdehyde. L-Aspartate 4-semialdehyde + Orthophosphate + NADP+ <=> 4-Phospho-L-aspartate + NADPH + H+ (R02291, EC 1.2.1.11). Catalysed by aspartate-semialdehyde dehydrogenase: G4Z16_14465, G4Z16_27810.
3) L-Aspartate 4-semialdehyde <=> L-Homoserine. L-Homoserine + NAD+ <=> L-Aspartate 4-semialdehyde + NADH + H+ (R01773, EC 1.1.1.3). Catalysed by homoserine dehydrogenase: G4Z16_09210. Alternatively: L-Homoserine + NADP+ <=> L-Aspartate 4-semialdehyde + NADPH + H+ (R01775, EC 1.1.1.3). Catalysed by homoserine dehydrogenase: G4Z16_09210.
4) L-Homoserine <=> O-Phospho-L-homoserine. ATP + L-Homoserine <=> ADP + O-Phospho-L-homoserine (R01771, EC 2.7.1.39). Catalysed by homoserine kinase: G4Z16_09200.
5) O-Phospho-L-homoserine <=> L-Threonine. O-Phospho-L-homoserine + H2O <=> L-Threonine + Orthophosphate (R01466, EC 4.2.3.1). Catalysed by threonine synthase: G4Z16_09205, G4Z16_14320, G4Z16_19150.

Lycopene biosynthesis, geranylgeranyl-PP => lycopene (module M00097, complete in this genome)
1) Geranylgeranyl diphosphate <=> Prephytoene diphosphate. 2 Geranylgeranyl diphosphate <=> Diphosphate + Prephytoene diphosphate (R02065, EC 2.5.1.32). Catalysed by 15-cis-phytoene synthase: hpnD (G4Z16_03495), G4Z16_15740.
2) Prephytoene diphosphate <=> 15-cis-Phytoene. Prephytoene diphosphate <=> Diphosphate + 15-cis-Phytoene (R04218, EC 2.5.1.32). Catalysed by 15-cis-phytoene synthase: hpnD, G4Z16_15740.
3) 15-cis-Phytoene <=> 15,9'-dicis-Phytofluene. Reaction R09653. No gene is listed for this step.
4) 15,9'-dicis-Phytofluene <=> 9,15,9'-tricis-zeta-Carotene. Reaction R09654. No gene is listed for this step.
5) 9,15,9'-tricis-zeta-Carotene <=> 9,9'-dicis-zeta-Carotene. Reaction R09655. No gene is listed for this step.
6) 9,9'-dicis-zeta-Carotene <=> 7,9,9'-tricis-Neurosporene. Reaction R09656. No gene is listed for this step.
7) 7,9,9'-tricis-Neurosporene <=> 7,9,7',9'-tetracis-Lycopene. Reaction R09658. No gene is listed for this step.
8) 7,9,7',9'-tetracis-Lycopene <=> Lycopene. Reaction R07512. No gene is listed for this step.
9) From the product of step 2: 15-cis-Phytoene <=> all-trans-Phytofluene. 15-cis-Phytoene + Acceptor <=> all-trans-Phytofluene + Reduced acceptor (R09692, EC 1.3.99.28, 1.3.99.29, 1.3.99.31). Catalysed by phytoene desaturase: crtI (G4Z16_15735).
10) all-trans-Phytofluene <=> all-trans-zeta-Carotene. all-trans-Phytofluene + Acceptor <=> all-trans-zeta-Carotene + Reduced acceptor (R04787, EC 1.3.99.28, 1.3.99.29, 1.3.99.31). Catalysed by phytoene desaturase: crtI.
11) all-trans-zeta-Carotene <=> all-trans-Neurosporene. all-trans-zeta-Carotene + Reduced acceptor + Oxygen <=> all-trans-Neurosporene + 2 H2O + Acceptor (R04798, EC 1.3.99.26, 1.3.99.28, 1.3.99.31). Catalysed by phytoene desaturase: crtI.
12) all-trans-Neurosporene <=> Lycopene. all-trans-Neurosporene + Reduced acceptor + Oxygen <=> Lycopene + Acceptor + 2 H2O (R04800, EC 1.3.99.26, 1.3.99.31). Catalysed by phytoene desaturase: crtI.

Ornithine-ammonia cycle (module M00978, complete in this genome)
1) Ammonia <=> L-Glutamine. ATP + L-Glutamate + Ammonia <=> ADP + Orthophosphate + L-Glutamine (R00253, EC 6.3.1.2). Catalysed by glutamine synthetase: G4Z16_25115, glnA (G4Z16_25255), G4Z16_28850.
2) L-Glutamine <=> Carbamoyl phosphate. 2 ATP + L-Glutamine + HCO3- + H2O <=> 2 ADP + Orthophosphate + L-Glutamate + Carbamoyl phosphate (R00575, EC 6.3.5.5). Catalysed by carbamoyl-phosphate synthase large subunit: carB (G4Z16_29495); carbamoyl-phosphate synthase small subunit: carA (G4Z16_29490).
3) Carbamoyl phosphate <=> L-Citrulline. Carbamoyl phosphate + L-Ornithine <=> Orthophosphate + L-Citrulline (R01398, EC 2.1.3.3). Catalysed by ornithine carbamoyltransferase: argF (G4Z16_06390).
4) L-Citrulline <=> N-(L-Arginino)succinate. ATP + L-Citrulline + L-Aspartate <=> AMP + Diphosphate + N-(L-Arginino)succinate (R01954, EC 6.3.4.5). Catalysed by argininosuccinate synthase: G4Z16_29060.
5) N-(L-Arginino)succinate <=> L-Arginine. N-(L-Arginino)succinate <=> Fumarate + L-Arginine (R01086, EC 4.3.2.1). Catalysed by argininosuccinate lyase: argH (G4Z16_29065).
6) L-Arginine <=> CO2 + Ammonia. L-Arginine + 2 H2O <=> L-Ornithine + CO2 + 2 Ammonia (R13308, EC 3.5.3.27). Catalysed by arginine dihydrolase: G4Z16_14280, G4Z16_24995.

Pantothenate biosynthesis, valine/L-aspartate => pantothenate (module M00119, complete in this genome)
1) L-Valine <=> 3-Methyl-2-oxobutanoic acid. Reaction R01214 (ilvE, G4Z16_08245, G4Z16_29190), as in step 5 of module M00019.
2) 3-Methyl-2-oxobutanoic acid <=> 2-Dehydropantoate. 5,10-Methylenetetrahydrofolate + 3-Methyl-2-oxobutanoic acid + H2O <=> Tetrahydrofolate + 2-Dehydropantoate (R01226, EC 2.1.2.11). Catalysed by 3-methyl-2-oxobutanoate hydroxymethyltransferase: panB (G4Z16_25070).
3) 2-Dehydropantoate <=> (R)-Pantoate. (R)-Pantoate + NADP+ <=> 2-Dehydropantoate + NADPH + H+ (R02472, EC 1.1.1.169). Catalysed by 2-dehydropantoate 2-reductase: G4Z16_02905, G4Z16_04305.
4) New starting compound: L-Aspartate <=> beta-Alanine. L-Aspartate <=> beta-Alanine + CO2 (R00489, EC 4.1.1.11, 4.1.1.15). Catalysed by aspartate 1-decarboxylase: G4Z16_12145; glutamate decarboxylase: G4Z16_22930.
5) (R)-Pantoate + beta-Alanine <=> Pantothenate. ATP + (R)-Pantoate + beta-Alanine <=> AMP + Diphosphate + Pantothenate (R02473, EC 6.3.2.1). Catalysed by pantoate--beta-alanine ligase: G4Z16_13405.

Deferoxamine biosynthesis, lysine => deferoxamine E/B (module M01053, complete in this genome)
1) L-Lysine <=> Cadaverine. L-Lysine <=> Cadaverine + CO2 (R00462, EC 4.1.1.18). Catalysed by lysine decarboxylase: G4Z16_27590.
2) Cadaverine => N-Hydroxycadaverine. Cadaverine + FADH2 + Oxygen <=> N-Hydroxycadaverine + FAD + H2O (R13598, EC 1.14.13.-). Catalysed by putrescine/cadaverine/1,3-diaminopropane N-hydroxylase: G4Z16_26680, G4Z16_27585.
3) N-Hydroxycadaverine => N1-Hydroxy-N1-succinylcadaverine. N-Hydroxycadaverine + Succinyl-CoA <=> N1-Hydroxy-N1-succinylcadaverine + CoA (R13599, EC 2.3.1.-). Catalysed by hydroxycadaverine acyltransferase: G4Z16_27580.
4) N1-Hydroxy-N1-succinylcadaverine => Desferrioxamine G1. 3 N1-Hydroxy-N1-succinylcadaverine + ATP <=> Desferrioxamine G1 + Diphosphate + AMP + H2O (R13601, EC 6.3.2.-). Catalysed by desferrioxamine E synthetase: G4Z16_27575.
5) Desferrioxamine G1 => Desferrioxamine E. Desferrioxamine G1 + ATP <=> Desferrioxamine E + Diphosphate + AMP (R13602, EC 2.3.1.-). Catalysed by desferrioxamine E synthetase: G4Z16_27575.
6) From the product of step 2: N-Hydroxycadaverine => N-Hydroxy-N-acetylcadaverine. N-Hydroxycadaverine + Acetyl-CoA <=> N-Hydroxy-N-acetylcadaverine + CoA (R13600). Catalysed by hydroxycadaverine acyltransferase: G4Z16_27580.
7) N-Hydroxy-N-acetylcadaverine + N1-Hydroxy-N1-succinylcadaverine => Deferoxamine. Reaction R13603. No gene is listed for this step.

Leucine biosynthesis, 2-oxoisovalerate => 2-oxoisocaproate (module M00432, complete in this genome)
1) 3-Methyl-2-oxobutanoic acid + Acetyl-CoA <=> alpha-Isopropylmalate. alpha-Isopropylmalate + CoA <=> Acetyl-CoA + 3-Methyl-2-oxobutanoic acid + H2O (R01213, EC 2.3.3.13). Catalysed by 2-isopropylmalate synthase: G4Z16_08240, leuA (G4Z16_23995).
2) alpha-Isopropylmalate <=> (2R,3S)-3-Isopropylmalate. alpha-Isopropylmalate <=> 2-Isopropylmaleate + H2O (R03968, EC 4.2.1.33). Catalysed by 3-isopropylmalate/(R)-2-methylmalate dehydratase large subunit: leuC (G4Z16_08130), leuC (G4Z16_23090); 3-isopropylmalate/(R)-2-methylmalate dehydratase small subunit: leuD (G4Z16_08125), leuD (G4Z16_23095). Then: (2R,3S)-3-Isopropylmalate <=> 2-Isopropylmaleate + H2O (R04001, EC 4.2.1.33). Catalysed by 3-isopropylmalate/(R)-2-methylmalate dehydratase large subunit: leuC; 3-isopropylmalate/(R)-2-methylmalate dehydratase small subunit: leuD.
3) (2R,3S)-3-Isopropylmalate => 4-Methyl-2-oxopentanoate. (2R,3S)-3-Isopropylmalate + NAD+ <=> (2S)-2-Isopropyl-3-oxosuccinate + NADH + H+ (R04426, EC 1.1.1.85). Catalysed by 3-isopropylmalate dehydrogenase: G4Z16_08250, G4Z16_15115, leuB (G4Z16_23075). Then: 4-Methyl-2-oxopentanoate + CO2 <=> (2S)-2-Isopropyl-3-oxosuccinate (R01652). Non-enzymatic.

C10-C20 isoprenoid biosynthesis, bacteria (module M00364, complete in this genome)
1) Dimethylallyl diphosphate + Isopentenyl diphosphate <=> Geranyl diphosphate. Dimethylallyl diphosphate + Isopentenyl diphosphate <=> Diphosphate + Geranyl diphosphate (R01658, EC 2.5.1.1). Catalysed by geranylgeranyl diphosphate synthase, type I: G4Z16_02330, G4Z16_03485, G4Z16_31205.
2) Geranyl diphosphate + Isopentenyl diphosphate <=> trans,trans-Farnesyl diphosphate. Geranyl diphosphate + Isopentenyl diphosphate <=> Diphosphate + trans,trans-Farnesyl diphosphate (R02003, EC 2.5.1.10). Catalysed by geranylgeranyl diphosphate synthase, type I: G4Z16_02330, G4Z16_03485, G4Z16_31205.
3) trans,trans-Farnesyl diphosphate + Isopentenyl diphosphate <=> Geranylgeranyl diphosphate. trans,trans-Farnesyl diphosphate + Isopentenyl diphosphate <=> Diphosphate + Geranylgeranyl diphosphate (R02061, EC 2.5.1.29). Catalysed by geranylgeranyl diphosphate synthase, type I: G4Z16_02330, G4Z16_03485, G4Z16_31205.

Heme biosynthesis, plants and bacteria, glutamate => heme (module M00121, partly present)
1) L-Glutamate <=> L-Glutamyl-tRNA(Glu). tRNA(Glu) + L-Glutamate + ATP <=> L-Glutamyl-tRNA(Glu) + Diphosphate + AMP (R05578, EC 6.1.1.17). Catalysed by glutamyl-tRNA synthetase: G4Z16_08170.
2) L-Glutamyl-tRNA(Glu) <=> (S)-4-Amino-5-oxopentanoate. Reaction R04109 (G4Z16_13170), as in step 1 of module M00846.
3) (S)-4-Amino-5-oxopentanoate <=> 5-Aminolevulinate. Reaction R02272 (hemL), as in step 2 of module M00846.
4) 5-Aminolevulinate <=> Porphobilinogen. Reaction R00036 (hemB), as in step 3 of module M00846.
5) Porphobilinogen <=> Hydroxymethylbilane. Reaction R00084 (hemC), as in step 4 of module M00846.
6) Hydroxymethylbilane <=> Uroporphyrinogen III. Reaction R03165 (G4Z16_21820, G4Z16_13160), as in step 5 of module M00846.
7) Uroporphyrinogen III <=> Coproporphyrinogen III. Uroporphyrinogen III <=> Coproporphyrinogen III + 4 CO2 (R03197, EC 4.1.1.37). Catalysed by uroporphyrinogen decarboxylase: hemE (G4Z16_05890).
8) Coproporphyrinogen III <=> Protoporphyrinogen IX. Reaction R03220 or R06895. No gene is listed for this step.
9) Protoporphyrinogen IX <=> Protoporphyrin. Protoporphyrinogen IX + 3 Oxygen <=> Protoporphyrin + 3 Hydrogen peroxide (R03222, EC 1.3.3.4). Catalysed by protoporphyrinogen/coproporphyrinogen III oxidase: hemG (G4Z16_05880). Alternatively: Protoporphyrinogen IX + 3 Quinone <=> Protoporphyrin + 3 Hydroquinone (R09489, EC 1.3.5.3). Catalysed by menaquinone-dependent protoporphyrinogen oxidase: G4Z16_16460.
10) Protoporphyrin <=> Heme. Protoporphyrin + Fe2+ <=> Heme + 2 H+ (R00310, EC 4.98.1.1). Catalysed by protoporphyrin/coproporphyrin ferrochelatase: G4Z16_06800.

Lysine biosynthesis, DAP aminotransferase pathway, aspartate => lysine (module M00527, partly present)
1) L-Aspartate <=> 4-Phospho-L-aspartate. Reaction R00480 (G4Z16_14470), as in step 1 of module M00018.
2) 4-Phospho-L-aspartate <=> L-Aspartate 4-semialdehyde. Reaction R02291 (G4Z16_14465, G4Z16_27810), as in step 2 of module M00018.
3) L-Aspartate 4-semialdehyde <=> (2S,4S)-4-Hydroxy-2,3,4,5-tetrahydrodipicolinate. L-Aspartate 4-semialdehyde + Pyruvate <=> (2S,4S)-4-Hydroxy-2,3,4,5-tetrahydrodipicolinate + H2O (R10147, EC 4.3.3.7). Catalysed by 4-hydroxy-tetrahydrodipicolinate synthase: dapA (G4Z16_05455), G4Z16_05525, dapA (G4Z16_07310), dapA (G4Z16_15255), G4Z16_16940.
4) (2S,4S)-4-Hydroxy-2,3,4,5-tetrahydrodipicolinate <=> 2,3,4,5-Tetrahydrodipicolinate. 2,3,4,5-Tetrahydrodipicolinate + NAD+ + H2O <=> (2S,4S)-4-Hydroxy-2,3,4,5-tetrahydrodipicolinate + NADH + H+ (R04198, EC 1.17.1.8). Catalysed by 4-hydroxy-tetrahydrodipicolinate reductase: G4Z16_01750, G4Z16_07335. Alternatively: 2,3,4,5-Tetrahydrodipicolinate + NADP+ + H2O <=> (2S,4S)-4-Hydroxy-2,3,4,5-tetrahydrodipicolinate + NADPH + H+ (R04199, EC 1.17.1.8). Catalysed by 4-hydroxy-tetrahydrodipicolinate reductase: G4Z16_01750, G4Z16_07335.
5) 2,3,4,5-Tetrahydrodipicolinate <=> LL-2,6-Diaminoheptanedioate. Reaction R07613. No gene is listed for this step.
6) LL-2,6-Diaminoheptanedioate <=> meso-2,6-Diaminoheptanedioate (R02735, EC 5.1.1.7). Catalysed by diaminopimelate epimerase: G4Z16_07030.
7) meso-2,6-Diaminoheptanedioate <=> L-Lysine. meso-2,6-Diaminoheptanedioate <=> L-Lysine + CO2 (R00451, EC 4.1.1.20). Catalysed by diaminopimelate decarboxylase: lysA (G4Z16_09215), G4Z16_21310.

Shikimate pathway, phosphoenolpyruvate + erythrose-4P => chorismate (module M00022, partly present)
1) Phosphoenolpyruvate + D-Erythrose 4-phosphate <=> 2-Dehydro-3-deoxy-D-arabino-heptonate 7-phosphate. Phosphoenolpyruvate + D-Erythrose 4-phosphate + H2O <=> 2-Dehydro-3-deoxy-D-arabino-heptonate 7-phosphate + Orthophosphate (R01826, EC 2.5.1.54). Catalysed by 3-deoxy-7-phosphoheptulonate synthase: G4Z16_14240, G4Z16_26060.
2) 2-Dehydro-3-deoxy-D-arabino-heptonate 7-phosphate <=> 3-Dehydroquinate. 2-Dehydro-3-deoxy-D-arabino-heptonate 7-phosphate <=> 3-Dehydroquinate + Orthophosphate (R03083, EC 4.2.3.4). Catalysed by 3-dehydroquinate synthase: G4Z16_29440.
3) 3-Dehydroquinate <=> 3-Dehydroshikimate. 3-Dehydroquinate <=> 3-Dehydroshikimate + H2O (R03084, EC 4.2.1.10). Catalysed by 3-dehydroquinate dehydratase II: aroQ (G4Z16_02750).
4) 3-Dehydroshikimate <=> Shikimate. Reaction R02413. No gene is listed for this step.
5) Shikimate <=> Shikimate 3-phosphate. ATP + Shikimate <=> ADP + Shikimate 3-phosphate (R02412, EC 2.7.1.71). Catalysed by shikimate kinase: G4Z16_29435.
6) Shikimate 3-phosphate <=> 5-O-(1-Carboxyvinyl)-3-phosphoshikimate. Phosphoenolpyruvate + Shikimate 3-phosphate <=> Orthophosphate + 5-O-(1-Carboxyvinyl)-3-phosphoshikimate (R03460, EC 2.5.1.19). Catalysed by 3-phosphoshikimate 1-carboxyvinyltransferase: aroA (G4Z16_10030).
7) 5-O-(1-Carboxyvinyl)-3-phosphoshikimate <=> Chorismate. 5-O-(1-Carboxyvinyl)-3-phosphoshikimate <=> Chorismate + Orthophosphate (R01714, EC 4.2.3.5). Catalysed by chorismate synthase: aroC (G4Z16_29430).

Tryptophan biosynthesis, chorismate => tryptophan (module M00023, partly present)
1) Chorismate <=> Anthranilate. Chorismate + Ammonia <=> Anthranilate + Pyruvate + H2O (R00985, EC 4.1.3.27). Catalysed by anthranilate synthase component I: G4Z16_26515. Alternatively: Chorismate + L-Glutamine <=> Anthranilate + Pyruvate + L-Glutamate (R00986, EC 4.1.3.27). Catalysed by anthranilate synthase component I: G4Z16_26515.
2) Anthranilate <=> N-(5-Phospho-D-ribosyl)anthranilate. N-(5-Phospho-D-ribosyl)anthranilate + Diphosphate <=> Anthranilate + 5-Phospho-alpha-D-ribose 1-diphosphate (R01073, EC 2.4.2.18). Catalysed by anthranilate phosphoribosyltransferase: trpD (G4Z16_25935).
3) N-(5-Phospho-D-ribosyl)anthranilate <=> 1-(2-Carboxyphenylamino)-1-deoxy-D-ribulose 5-phosphate (R03509, EC 5.3.1.24). Catalysed by phosphoribosyl isomerase A: priA.
4) 1-(2-Carboxyphenylamino)-1-deoxy-D-ribulose 5-phosphate <=> Indoleglycerol phosphate. 1-(2-Carboxyphenylamino)-1-deoxy-D-ribulose 5-phosphate <=> Indoleglycerol phosphate + CO2 + H2O (R03508, EC 4.1.1.48). Catalysed by indole-3-glycerol phosphate synthase: trpC (G4Z16_26530).
5) Indoleglycerol phosphate <=> L-Tryptophan. L-Serine + Indoleglycerol phosphate <=> L-Tryptophan + D-Glyceraldehyde 3-phosphate + H2O (R02722, EC 4.2.1.20). Catalysed by tryptophan synthase alpha chain: G4Z16_00990, G4Z16_00995, G4Z16_26545; tryptophan synthase beta chain: trpB (G4Z16_26540).

Glyoxylate cycle (module M00012, partly present)
1) Acetyl-CoA + Oxaloacetate <=> Citrate. Citrate + CoA <=> Acetyl-CoA + H2O + Oxaloacetate (R00351, EC 2.3.3.1). Catalysed by citrate synthase: G4Z16_14880, G4Z16_17975, G4Z16_17980, G4Z16_19570, G4Z16_22690.
2) Citrate <=> cis-Aconitate. Citrate <=> cis-Aconitate + H2O (R01325, EC 4.2.1.3). Catalysed by aconitate hydratase A / 2-methylisocitrate dehydratase: G4Z16_05975, G4Z16_19980.
3) cis-Aconitate <=> Isocitrate. Isocitrate <=> cis-Aconitate + H2O (R01900, EC 4.2.1.3). Catalysed by aconitate hydratase A / 2-methylisocitrate dehydratase: G4Z16_05975, G4Z16_19980.
4) Isocitrate <=> Glyoxylate. Reaction R00479. No gene is listed for this step.
5) Acetyl-CoA + Glyoxylate <=> (S)-Malate. (S)-Malate + CoA <=> Acetyl-CoA + H2O + Glyoxylate (R00472, EC 2.3.3.9). Catalysed by malate synthase: aceB (G4Z16_05170).
6) (S)-Malate <=> Oxaloacetate. (S)-Malate + NAD+ <=> Oxaloacetate + NADH + H+ (R00342, EC 1.1.1.37). Catalysed by malate dehydrogenase: G4Z16_11550.

Phenylalanine biosynthesis, chorismate => phenylpyruvate => phenylalanine (module M00024, partly present)
1) Chorismate <=> Prephenate (R01715, EC 5.4.99.5). Catalysed by chorismate mutase: G4Z16_26660; chorismate mutase: G4Z16_11770; chorismate mutase: aroH (G4Z16_27730).
2) Prephenate <=> Phenylpyruvate. Prephenate <=> Phenylpyruvate + H2O + CO2 (R01373, EC 4.2.1.51). Catalysed by prephenate dehydratase: pheA (G4Z16_15700).
3) Phenylpyruvate <=> L-Phenylalanine. L-Phenylalanine + 2-Oxoglutarate <=> Phenylpyruvate + L-Glutamate (R00694, EC 2.6.1.1, 2.6.1.9). Catalysed by aspartate aminotransferase: G4Z16_12270, G4Z16_23080; histidinol-phosphate aminotransferase: hisC, G4Z16_26420, G4Z16_27260.

Trehalose biosynthesis, D-glucose-1P => trehalose (module M00565, partly present)
1) D-Glucose 1-phosphate <=> ADP-glucose. ATP + D-Glucose 1-phosphate <=> Diphosphate + ADP-glucose (R00948, EC 2.7.7.27). Catalysed by glucose-1-phosphate adenylyltransferase: glgC (G4Z16_14645).
2) ADP-glucose <=> Amylose. Reaction R02421. No gene is listed for this step.
3) Amylose <=> Starch (R02110, EC 2.4.1.18). Catalysed by 1,4-alpha-glucan branching enzyme: glgB (G4Z16_08760).
4) Starch <=> Maltodextrin. Starch + n H2O <=> (n+1) Maltodextrin (R11261, EC 3.2.1.68). Catalysed by isoamylase: glgX (G4Z16_05745), G4Z16_09545.
5) Maltodextrin <=> 1-alpha-D-[(1->4)-alpha-D-Glucosyl](n-1)-alpha-D-glucopyranoside. Reaction R01824. No gene is listed for this step.
6) 1-alpha-D-[(1->4)-alpha-D-Glucosyl](n-1)-alpha-D-glucopyranoside <=> alpha,alpha-Trehalose. Reaction R11256. No gene is listed for this step.

Ergothioneine biosynthesis, bacteria, histidine => ergothioneine (module M01062, partly present)
1) L-Glutamate + L-Cysteine => gamma-L-Glutamyl-L-cysteine. ATP + L-Glutamate + L-Cysteine <=> ADP + Orthophosphate + gamma-L-Glutamyl-L-cysteine (R00894, EC 6.3.2.2). Catalysed by glutamate---cysteine ligase: egtA (G4Z16_03290).
